Path2Models BMID000000141033: Tryptophan metabolism
Organism: Pyrococcus horikoshii (strain ATCC 700860 / DSM 12428 / JCM 9974 / NBRC 100139 / OT-3)
1 reaction and 1 gene.
The model assigns no subsystems; reactions are grouped by the KEGG pathway of their KEGG reaction, so a group may be only a fragment of its pathway. Arrows are two-way because the pipeline did not curate directions.

- CoA + acetoacetyl-CoA(4-) ⇌ 2 acetyl-CoA(4-) in the intracellular. Acetyl-CoA:acetyl-CoA C-acetyltransferase (EC 2.3.1.16, 2.3.1.9), encoded by PH_RS03165.